Fructose and mannose metabolism in Allorhizobium ampelinum S4
Subsystem of KBase model GCF_000016285.1, a genome-scale metabolic model of Allorhizobium ampelinum S4. It holds 6 reactions and 6 genes.
The model file names no subsystems; reactions are grouped by the subsystem or pathway that their identifiers have in BiGG, VMH, KEGG or MetaCyc, so a group may be only a fragment of its pathway.

1. D-Glucitol:NAD+ 2-oxidoreductase (rxn00634_c0), EC 1.1.1.124, 1.1.1.138, 1.1.1.14
   NAD + Sorbitol <-> NADH + H+ + D-Fructose  (cytosol)
   Genes: AVI_RS14150

2. D-Mannitol:NAD+ 2-oxidoreductase (rxn00629_c0), EC 1.1.1.11, 1.1.1.124, 1.1.1.138
   NAD + D-Mannitol <-> NADH + H+ + D-Fructose  (cytosol)
   Genes: AVI_RS14160

3. L-Rhamnose ketol-isomerase (rxn01761_c0), EC 5.3.1.14
   L-Rhamnose <-> L-Rhamnulose  (cytosol)
   Genes: AVI_RS22790

4. L-Rhamnulose-1-phosphate lactaldehyde-lyase (rxn01621_c0), EC 4.1.2.19
   L-Rhamnulose 1-phosphate <-> Glycerone-phosphate + L-Lactaldehyde  (cytosol)
   Genes: AVI_RS22795

5. D-Mannose 6-phosphate 1,6-phosphomutase (rxn01329_c0), EC 5.4.2.8
   D-mannose-6-phosphate <-> D-Mannose1-phosphate  (cytosol)
   Genes: AVI_RS00565

6. GDP:D-mannose-1-phosphate guanylyltransferase (rxn00640_c0), EC 2.7.7.22
   GDP + D-Mannose1-phosphate <-> Phosphate + GDP-mannose  (cytosol)
   Genes: AVI_RS14800

Genes: AVI_RS14800, AVI_RS14150, AVI_RS14160, AVI_RS22790, AVI_RS22795, AVI_RS00565